One subsystem of 1249653.3 (emmamglass/Bacterial_Pathogens_GENRE_Database), a genome-scale metabolic model of Ehrlichia chaffeensis str. Liberty: 8 reactions and 7 genes.
The model file names no subsystems; reactions are grouped by the subsystem or pathway that their identifiers have in BiGG, VMH, KEGG or MetaCyc, so a group may be only a fragment of its pathway.
Identifiers like ech:ECH_0798 are KEGG genes, often of other species, which seem to stand in for this genome's matching genes.

reaction | equation | compartment | EC | gene rule | PMID
rxn02485 | Toxopyrimidine -> AIR | cytosol | - | ech:ECH_0798 | -
Hydroxymethylpyrimidine Kinase (Phosphorylating) | ATP + Toxopyrimidine <-> ADP + H+ + 4-Amino-5-phosphomethyl-2-methylpyrimidine | cytosol | 2.7.1.49 | ech:ECH_0914 | -
Hydroxymethylpyrimidine Phosphokinase | 4-Amino-5-phosphomethyl-2-methylpyrimidine + ATP <-> ADP + 4-Amino-2-methyl-5-diphosphomethylpyrimidine | cytosol | 2.7.4.7 | ech:ECH_0914 | -
Tmp-Ppase | 4-Methyl-5--2-phosphoethyl-thiazole + 4-Amino-2-methyl-5-diphosphomethylpyrimidine + H+ <-> PPi + Thiamine phosphate | cytosol | 2.5.1.3 | echl:ECHLIB_0254 | -
Rxnqt-4191.D | Thiamine phosphate + H2O -> Phosphate + Thiamin + H+ | cytosol | 3.1.3.-, 3.1.3.100, 3.1.3.2 | psuu:Psuf_007680 | -
Thiamin Diphosphate Phosphohydrolase | TPP + H2O <-> Phosphate + H+ + Thiamine phosphate | cytosol | 3.6.1.15 | psuu:Psuf_007680 | -
ATP:thiamin-phosphate phosphotransferase | ATP + Thiamine phosphate -> ADP + TPP | cytosol | 2.7.4.16 | echa:ECHHL_0462 | -
glycine oxidase | Glycine -> Iminoglycine + 2 H+ | cytosol | 1.4.3.19 | ech:ECH_0452 or echa:ECHHL_0388 | -

Subsystem: Thiamine metabolism